1496.3080.PATRIC.KEGGprot.bhi (csbl/cdifficile_diet_interactions): Phenylalanine, tyrosine and tryptophan biosynthesis
Organism: an organism or community that the file does not name
15 reactions and 24 genes.
The model file names no subsystems; reactions are grouped by the subsystem or pathway that their identifiers have in BiGG, VMH, KEGG or MetaCyc, so a group may be only a fragment of its pathway.
The model names genes by KEGG entries, such as cdf:CD630_18380. These are probably homologs, not this organism's own genes.

- Shikimate + ATP <-> ADP + 3-phosphoshikimate + H+ in the cytosol. ATP:shikimate 3-phosphotransferase (EC 2.7.1.71), encoded by cdf:CD630_18380.
- Phosphoenolpyruvate + 3-phosphoshikimate -> Phosphate + 5-O--1-Carboxyvinyl-3-phosphoshikimate in the cytosol. 3-Phosphoshikimate 1-Carboxyvinyltransferase (EC 2.5.1.19), encoded by cdf:CD630_18340.
- 5-O--1-Carboxyvinyl-3-phosphoshikimate -> Phosphate + Chorismate in the cytosol. Chorismate Synthase (EC 4.2.3.5), encoded by cdf:CD630_18350.
- Chorismate + L-Glutamine -> Anthranilate + Pyruvate + L-Glutamate + H+ in the cytosol. ANS (EC 4.1.3.27), encoded by bba:Bd0234 or sen:SACE_5354.
- Anthranilate + PRPP -> N-5-phosphoribosyl-anthranilate + PPi + H+ in the cytosol. ANPRT (EC 2.4.2.18), encoded by daa:AKL17_1428.
- NH3 + Chorismate -> H2O + Pyruvate + H+ + Anthranilate in the cytosol. Chorismate Pyruvate-Lyase (Amino-Accepting; Anthranilate-Forming) (EC 4.1.3.27), encoded by bba:Bd0234 or sen:SACE_5354.
- Chorismate -> Prephenate in the cytosol. Chorismate Mutase (EC 5.4.99.5), encoded by jar:G7057_06415 or cdf:CD630_18360.
- Pretyrosine + Oxaloacetate <-> Prephenate + L-Aspartate in the cytosol. L-arogenate:2-oxoglutarate aminotransferase (EC 2.6.1.57, 2.6.1.78), encoded by cdf:CD630_23820 or mdv:C5Q96_00430.
- H+ + Prephenate -> H2O + CO2 + Phenylpyruvate in the cytosol. Prephenate Dehydratase (EC 4.2.1.51, 4.2.1.91), encoded by ful:C4N20_13790 or lne:FZC33_18180 or alq:C7Y71_000395 or cdf:CD630_18360 or spt:SPA1000 or fva:FV113G1_16900.
- NAD + Prephenate -> NADH + CO2 + p-hydroxyphenylpyruvate in the cytosol. Prephenate Dehydrogenase (EC 1.3.1.12), encoded by cdf:CD630_18390.
- H2O + Phosphoenolpyruvate + D-Erythrose4-phosphate -> DAHP + Phosphate in the cytosol. Dahpsyn-Rxn.N (EC 2.5.1.54, 4.1.2.15), encoded by cdf:CD630_14530 or cdf:CD630_18320.
- DAHP -> 5-Dehydroquinate + Phosphate in the cytosol. 3-Dehydroquinate-Synthase-Rxn.D (EC 4.2.3.4), encoded by cdf:CD630_18330.
- 5-Dehydroquinate <-> H2O + 3-Dehydroshikimate in the cytosol. 3-DEHYDROQUINATE-DEHYDRATASE-RXN (EC 4.2.1.10), encoded by cdf:CD630_22170.
- NADP + Shikimate <-> 3-Dehydroshikimate + NADPH + H+ in the cytosol. Shikimate 5-Dehydrogenase (EC 1.1.1.25, 1.1.1.282), encoded by cdf:CD630_27080 or ptp:RCA23_c30470 or cdf:CD630_18370 or fpla:A4U99_01790.
- H+ + Pretyrosine -> H2O + CO2 + L-Phenylalanine in the cytosol. L-Arogenate hydro-lyase (decarboxylating) (EC 4.2.1.51, 4.2.1.91), encoded by ful:C4N20_13790 or lne:FZC33_18180 or alq:C7Y71_000395 or cdf:CD630_18360 or spt:SPA1000 or fva:FV113G1_16900.

Genes: cdf:CD630_18380, bba:Bd0234, sen:SACE_5354, cdf:CD630_14530, cdf:CD630_18320, cdf:CD630_23820, mdv:C5Q96_00430, cdf:CD630_27080, ptp:RCA23_c30470, cdf:CD630_18370, fpla:A4U99_01790, ful:C4N20_13790, lne:FZC33_18180, alq:C7Y71_000395, cdf:CD630_18360, spt:SPA1000, fva:FV113G1_16900, cdf:CD630_18330, daa:AKL17_1428, cdf:CD630_18390, jar:G7057_06415, cdf:CD630_22170, cdf:CD630_18350, cdf:CD630_18340